Biosynthesis of siderophore group nonribosomal peptides - Escherichia coli DH1
KEGG pathway edh01053
Organism: Escherichia coli DH1 (Prokaryotes > Bacteria > Enterobacteria > Escherichia)
Derived from the reference map by orthology, which does not show that the pathway is active here.
Class: Metabolism > Metabolism of terpenoids and polyketides

[Reactions]
* Chorismate <=> Isochorismate (R01717, EC 5.4.4.2). Catalysed by isochorismate synthase: EcDH1_3033; menaquinone-specific isochorismate synthase: EcDH1_1392.
* Isochorismate => (2S,3S)-2,3-Dihydro-2,3-dihydroxybenzoate. Isochorismate + H2O <=> (2S,3S)-2,3-Dihydro-2,3-dihydroxybenzoate + Pyruvate (R03037, EC 3.3.2.1). Catalysed by bifunctional isochorismate lyase / aryl carrier protein: EcDH1_3031.
* (2S,3S)-2,3-Dihydro-2,3-dihydroxybenzoate => 2,3-Dihydroxybenzoate. (2S,3S)-2,3-Dihydro-2,3-dihydroxybenzoate + NAD+ <=> 2,3-Dihydroxybenzoate + NADH + H+ (R01505, EC 1.3.1.28). Catalysed by 2,3-dihydro-2,3-dihydroxybenzoate dehydrogenase: EcDH1_3030.
* 2,3-Dihydroxybenzoate => Enterochelin. 6 ATP + 3 2,3-Dihydroxybenzoate + 3 L-Serine <=> Enterochelin + 6 AMP + 6 Diphosphate (R07644, EC 6.3.2.14). Catalysed by bifunctional isochorismate lyase / aryl carrier protein: EcDH1_3031; enterobactin synthetase component D / holo-[acyl-carrier protein] synthase: EcDH1_3044; 2,3-dihydroxybenzoate---[aryl-carrier protein] ligase: EcDH1_3032; L-serine---[L-seryl-carrier protein] ligase: EcDH1_3040.

[Other genes on the map]
* EcDH1_3029: thioesterase superfamily protein [K24147]
